One subsystem of miBC2022_Adlercreutzia_murintestinalis_DSM112345-draft (thh32/MiMiC2), a genome-scale metabolic model of an organism or community that the file does not name: 8 reactions and 5 genes.

reaction | equation | compartment | EC | gene rule | PMID
ATP:FMN adenylyltransferase | ATP + FMN <-> PPi + FAD | cytosol | 2.7.7.2 | - | -
2,5-Diamino-6-hydroxy-4-(5-phosphoribosylamino)-pyrimidine 2-aminohydrolase | H+ + H2O + 2,5-Diamino-6-(5'-phosphoribosylamino)-4-pyrimidineone -> NH3 + 5-Amino-6--5-phosphoribosylaminouracil | cytosol | 3.5.4.26 | NODE_8_length_92027_cov_14.737673_13608_12469 | -
D-ribulose 5-phosphate formate-lyase (L-3,4-dihydroxybutan-2-one 4-phosphate-forming) | D-Ribulose5-phosphate -> H+ + Formate + 3-4-dihydroxy-2-butanone4-phosphate | cytosol | 4.1.99.12 | NODE_3_length_125687_cov_15.087445_104100_105281 | -
5-amino-6-(D-ribitylamino)uracil butanedionetransferase | 4--1-D-Ribitylamino-5-aminouracil + 3-4-dihydroxy-2-butanone4-phosphate <-> H+ + 2 H2O + 6-7-Dimethyl-8--1-D-ribityllumazine + Phosphate | cytosol | 2.5.1.78 | NODE_8_length_92027_cov_14.737673_11830_11372 | -
6,7-Dimethyl-8-(1-D-ribityl)lumazine:6,7-dimethyl-8-(1-D-ribityl)lumazine 2,3-butanediyltransferase | H+ + 2 6-7-Dimethyl-8--1-D-ribityllumazine -> Riboflavin + 4--1-D-Ribitylamino-5-aminouracil | cytosol | 2.5.1.9 | NODE_8_length_92027_cov_14.737673_12481_11849 | -
GTP 8,9-hydrolase (phosphate-forming) | 3 H2O + GTP -> 2 H+ + 2 Phosphate + 2-Amino-5-formylamino-6-(5-phosphoribosylamino)pyrimidin-4(3H)-one | cytosol | 3.5.4.29 | NODE_3_length_125687_cov_15.087445_104100_105281 or NODE_7_length_93220_cov_16.225363_2146_1589 | -
2,5-diamino-6-ribitylamino-4(3H)-pyrimidinone 5'-phosphate deaminase | H+ + H2O + 2,5-diamino-6-ribitylamino-4(3H)-pyrimidinone 5'-phosphate -> NH3 + 5-Amino-6--5-phosphoribitylaminouracil | cytosol | 3.5.4.26 | NODE_8_length_92027_cov_14.737673_13608_12469 | -
pyrimidine phosphatase | H2O + 5-Amino-6--5-phosphoribitylaminouracil -> 4--1-D-Ribitylamino-5-aminouracil + Phosphate | cytosol | 3.1.3.104 | - | -

Genes: NODE_8_length_92027_cov_14.737673_12481_11849, NODE_8_length_92027_cov_14.737673_13608_12469, NODE_8_length_92027_cov_14.737673_11830_11372, NODE_3_length_125687_cov_15.087445_104100_105281, NODE_7_length_93220_cov_16.225363_2146_1589

Subsystem: flavin biosynthesis II (archaea)